One carbon pool by folate in Lactiplantibacillus plantarum
Subsystem of Lactobacillus plantarum strain RI-146 (Tjmoutinho/Lactobacillus), a genome-scale metabolic model of Lactiplantibacillus plantarum. It holds 11 reactions and 7 genes.
The model file names no subsystems; reactions are grouped by the subsystem or pathway that their identifiers have in BiGG, VMH, KEGG or MetaCyc, so a group may be only a fragment of its pathway.

1. 5-methyltetrahydrofolate:NADP+ oxidoreductase (rxn00910_c), EC 1.5.1.20
   NADP + 5-Methyltetrahydrofolate <-> NADPH + H+ + 5-10-Methylenetetrahydrofolate  (cytosol)
   Genes: 1590_._378_._peg_._2364

2. 5,10-methylenetetrahydrofolate:NADP+ oxidoreductase (rxn00907_c), EC 1.5.1.5
   NADP + 5-10-Methylenetetrahydrofolate <-> NADPH + 5-10-Methenyltetrahydrofolate  (cytosol)
   Genes: 1590_._378_._peg_._632 and 1590_._378_._peg_._632

3. 5,10-Methenyltetrahydrofolate 5-hydrolase(decyclizing) (rxn01211_c), EC 3.5.4.9
   H2O + 5-10-Methenyltetrahydrofolate <-> H+ + 10-Formyltetrahydrofolate  (cytosol)
   Genes: 1590_._378_._peg_._793 or (1590_._378_._peg_._632 and 1590_._378_._peg_._632)

4. Formate:tetrahydrofolate ligase (ADP-forming) (rxn00690_c), EC 6.3.4.3
   ATP + Formate + Tetrahydrofolate <-> ADP + Phosphate + 10-Formyltetrahydrofolate  (cytosol)
   Genes: 1590_._378_._peg_._793

5. rxn03005 (rxn03005_c), EC 2.1.2.2
   2 H+ + Tetrahydrofolate + N-Formyl-GAR <-> H2O + 5-10-Methenyltetrahydrofolate + GAR  (cytosol)
   Genes: 1590_._378_._peg_._937

6. S-Aminomethyldihydrolipoylprotein:(6S)-tetrahydrofolate aminomethyltransferase (ammonia-forming) (rxn01652_c), EC 2.1.2.10
   H2O + 5-10-Methenyltetrahydrofolate <-> H+ + 5-Formyltetrahydrofolate  (cytosol)
   Genes: 1590_._378_._peg_._937

7. 5-Formyltetrahydrofolate:L-glutamate N-formiminotransferase (rxn02283_c), EC 2.1.2.5
   L-Glutamate + 5-Formyltetrahydrofolate <-> H+ + Tetrahydrofolate + N-Formyl-L-glutamate  (cytosol)
   Genes: 1590_._378_._peg_._648

8. 5,6,7,8-Tetrahydrofolate:NADP+ oxidoreductase (rxn00686_c), EC 1.5.1.3
   NADP + Tetrahydrofolate <-> NADPH + H+ + Dihydrofolate  (cytosol)
   Genes: 1590_._378_._peg_._2787

9. Dihydrofolate:NADP+ oxidoreductase (rxn01602_c), EC 1.5.1.3
   NADP + Dihydrofolate <-> NADPH + H+ + Folate  (cytosol)
   Genes: 1590_._378_._peg_._2787

10. 5-Formyltetrahydrofolate cyclo-ligase (ADP-forming) (rxn01653_c), EC 6.3.3.2
   ATP + 5-Formyltetrahydrofolate -> ADP + Phosphate + 5-10-Methenyltetrahydrofolate  (cytosol)
   Genes: 1590_._378_._peg_._605

11. 5-methyltetrahydrofolate:NAD+ oxidoreductase (rxn04954_c), EC 1.5.1.20
   NAD + 5-Methyltetrahydrofolate <-> NADH + H+ + 5-10-Methylenetetrahydrofolate  (cytosol)
   Genes: 1590_._378_._peg_._2364